Pathway: Fatty acid degradation - Burkholderia pseudomallei MSHR520
KEGG pathway bpsd00071
Organism: Burkholderia pseudomallei MSHR520 (Prokaryotes > Bacteria > Betaproteobacteria > Burkholderia)
The steps and any description are KEGG's general ones. This genome's genes are matched to them by orthology.
Class: Metabolism > Lipid metabolism

beta-Oxidation (module M00087, complete in this genome)
Step 1: Palmitoyl-CoA => trans-Hexadec-2-enoyl-CoA. Palmitoyl-CoA + FAD <=> trans-Hexadec-2-enoyl-CoA + FADH2 (R01279, EC 1.3.8.7). Catalysed by acyl-CoA dehydrogenase: BBX_2734, BBX_3339, BBX_3445, BBX_4425, BBX_4619.
Step 2: trans-Hexadec-2-enoyl-CoA <=> (S)-3-Hydroxyhexadecanoyl-CoA. (S)-3-Hydroxyhexadecanoyl-CoA <=> trans-Hexadec-2-enoyl-CoA + H2O (R04738, EC 4.2.1.17). Catalysed by enoyl-CoA hydratase: BBX_773; 3-hydroxyacyl-CoA dehydrogenase / enoyl-CoA hydratase / 3-hydroxybutyryl-CoA epimerase: BBX_272.
Step 3: (S)-3-Hydroxyhexadecanoyl-CoA <=> 3-Oxopalmitoyl-CoA. (S)-3-Hydroxyhexadecanoyl-CoA + NAD+ <=> 3-Oxopalmitoyl-CoA + NADH + H+ (R04737, EC 1.1.1.35). Catalysed by 3-hydroxyacyl-CoA dehydrogenase / enoyl-CoA hydratase / 3-hydroxybutyryl-CoA epimerase: BBX_272; 3-hydroxyacyl-CoA dehydrogenase: BBX_1904, BBX_3302, BBX_3511.
Step 4: 3-Oxopalmitoyl-CoA <=> Tetradecanoyl-CoA + Acetyl-CoA. Tetradecanoyl-CoA + Acetyl-CoA <=> CoA + 3-Oxopalmitoyl-CoA (R03991, EC 2.3.1.16). Catalysed by acetyl-CoA acyltransferase: BBX_1906, BBX_3301.
Step 5: Tetradecanoyl-CoA => trans-Tetradec-2-enoyl-CoA. Tetradecanoyl-CoA + FAD <=> trans-Tetradec-2-enoyl-CoA + FADH2 (R03990, EC 1.3.8.7). Catalysed by acyl-CoA dehydrogenase: BBX_2734, BBX_3339, BBX_3445, BBX_4425, BBX_4619.
Step 6: trans-Tetradec-2-enoyl-CoA <=> (S)-3-Hydroxytetradecanoyl-CoA. (S)-3-Hydroxytetradecanoyl-CoA <=> trans-Tetradec-2-enoyl-CoA + H2O (R04740, EC 4.2.1.17). Catalysed by enoyl-CoA hydratase: BBX_773; 3-hydroxyacyl-CoA dehydrogenase / enoyl-CoA hydratase / 3-hydroxybutyryl-CoA epimerase: BBX_272.
Step 7: (S)-3-Hydroxytetradecanoyl-CoA <=> 3-Oxotetradecanoyl-CoA. (S)-3-Hydroxytetradecanoyl-CoA + NAD+ <=> 3-Oxotetradecanoyl-CoA + NADH (R04739, EC 1.1.1.35). Catalysed by 3-hydroxyacyl-CoA dehydrogenase / enoyl-CoA hydratase / 3-hydroxybutyryl-CoA epimerase: BBX_272; 3-hydroxyacyl-CoA dehydrogenase: BBX_1904, BBX_3302, BBX_3511.
Step 8: 3-Oxotetradecanoyl-CoA <=> Lauroyl-CoA + Acetyl-CoA. Lauroyl-CoA + Acetyl-CoA <=> CoA + 3-Oxotetradecanoyl-CoA (R03858, EC 2.3.1.16). Catalysed by acetyl-CoA acyltransferase: BBX_1906, BBX_3301.
Step 9: Lauroyl-CoA => 2-trans-Dodecenoyl-CoA. Lauroyl-CoA + FAD <=> 2-trans-Dodecenoyl-CoA + FADH2 (R03857, EC 1.3.8.7). Catalysed by acyl-CoA dehydrogenase: BBX_2734, BBX_3339, BBX_3445, BBX_4425, BBX_4619.
Step 10: 2-trans-Dodecenoyl-CoA <=> (S)-3-Hydroxydodecanoyl-CoA. (S)-3-Hydroxydodecanoyl-CoA <=> 2-trans-Dodecenoyl-CoA + H2O (R04170, EC 4.2.1.17). Catalysed by enoyl-CoA hydratase: BBX_773; 3-hydroxyacyl-CoA dehydrogenase / enoyl-CoA hydratase / 3-hydroxybutyryl-CoA epimerase: BBX_272.
Step 11: (S)-3-Hydroxydodecanoyl-CoA <=> 3-Oxododecanoyl-CoA. (S)-3-Hydroxydodecanoyl-CoA + NAD+ <=> 3-Oxododecanoyl-CoA + NADH + H+ (R04741, EC 1.1.1.35). Catalysed by 3-hydroxyacyl-CoA dehydrogenase / enoyl-CoA hydratase / 3-hydroxybutyryl-CoA epimerase: BBX_272; 3-hydroxyacyl-CoA dehydrogenase: BBX_1904, BBX_3302, BBX_3511.
Step 12: 3-Oxododecanoyl-CoA <=> Decanoyl-CoA + Acetyl-CoA. Decanoyl-CoA + Acetyl-CoA <=> CoA + 3-Oxododecanoyl-CoA (R04742, EC 2.3.1.16). Catalysed by acetyl-CoA acyltransferase: BBX_1906, BBX_3301.
Step 13: Decanoyl-CoA => trans-Dec-2-enoyl-CoA. Decanoyl-CoA + FAD <=> trans-Dec-2-enoyl-CoA + FADH2 (R04754, EC 1.3.8.7). Catalysed by acyl-CoA dehydrogenase: BBX_2734, BBX_3339, BBX_3445, BBX_4425, BBX_4619.
Step 14: trans-Dec-2-enoyl-CoA <=> (S)-Hydroxydecanoyl-CoA. (S)-Hydroxydecanoyl-CoA <=> trans-Dec-2-enoyl-CoA + H2O (R04744, EC 4.2.1.17). Catalysed by enoyl-CoA hydratase: BBX_773; 3-hydroxyacyl-CoA dehydrogenase / enoyl-CoA hydratase / 3-hydroxybutyryl-CoA epimerase: BBX_272.
Step 15: (S)-Hydroxydecanoyl-CoA <=> 3-Oxodecanoyl-CoA. (S)-Hydroxydecanoyl-CoA + NAD+ <=> 3-Oxodecanoyl-CoA + NADH + H+ (R04743, EC 1.1.1.35). Catalysed by 3-hydroxyacyl-CoA dehydrogenase: BBX_1904, BBX_3302, BBX_3511.
Step 16: 3-Oxodecanoyl-CoA <=> Octanoyl-CoA + Acetyl-CoA. Octanoyl-CoA + Acetyl-CoA <=> CoA + 3-Oxodecanoyl-CoA (R03778, EC 2.3.1.16). Catalysed by acetyl-CoA acyltransferase: BBX_1906, BBX_3301.
Step 17: Octanoyl-CoA => trans-Oct-2-enoyl-CoA. Octanoyl-CoA + FAD <=> trans-Oct-2-enoyl-CoA + FADH2 (R03777, EC 1.3.8.7). Catalysed by acyl-CoA dehydrogenase: BBX_2734, BBX_3339, BBX_3445, BBX_4425, BBX_4619.
Step 18: trans-Oct-2-enoyl-CoA <=> (S)-3-Hydroxyoctanoyl-CoA. (S)-3-Hydroxyoctanoyl-CoA <=> trans-Oct-2-enoyl-CoA + H2O (R04746, EC 4.2.1.17). Catalysed by enoyl-CoA hydratase: BBX_773; 3-hydroxyacyl-CoA dehydrogenase / enoyl-CoA hydratase / 3-hydroxybutyryl-CoA epimerase: BBX_272.
Step 19: (S)-3-Hydroxyoctanoyl-CoA <=> 3-Oxooctanoyl-CoA. (S)-3-Hydroxyoctanoyl-CoA + NAD+ <=> 3-Oxooctanoyl-CoA + NADH + H+ (R04745, EC 1.1.1.35). Catalysed by 3-hydroxyacyl-CoA dehydrogenase / enoyl-CoA hydratase / 3-hydroxybutyryl-CoA epimerase: BBX_272; 3-hydroxyacyl-CoA dehydrogenase: BBX_1904, BBX_3302, BBX_3511.
Step 20: 3-Oxooctanoyl-CoA <=> Hexanoyl-CoA + Acetyl-CoA. Hexanoyl-CoA + Acetyl-CoA <=> CoA + 3-Oxooctanoyl-CoA (R04747, EC 2.3.1.16). Catalysed by acetyl-CoA acyltransferase: BBX_1906, BBX_3301.
Step 21: Hexanoyl-CoA => trans-Hex-2-enoyl-CoA. Hexanoyl-CoA + FAD <=> trans-Hex-2-enoyl-CoA + FADH2 (R04751, EC 1.3.8.7). Catalysed by acyl-CoA dehydrogenase: BBX_2734, BBX_3339, BBX_3445, BBX_4425, BBX_4619.
Step 22: trans-Hex-2-enoyl-CoA <=> (S)-Hydroxyhexanoyl-CoA. (S)-Hydroxyhexanoyl-CoA <=> trans-Hex-2-enoyl-CoA + H2O (R04749, EC 4.2.1.17). Catalysed by enoyl-CoA hydratase: BBX_773; 3-hydroxyacyl-CoA dehydrogenase / enoyl-CoA hydratase / 3-hydroxybutyryl-CoA epimerase: BBX_272.
Step 23: (S)-Hydroxyhexanoyl-CoA <=> 3-Oxohexanoyl-CoA. (S)-Hydroxyhexanoyl-CoA + NAD+ <=> 3-Oxohexanoyl-CoA + NADH + H+ (R04748, EC 1.1.1.35). Catalysed by 3-hydroxyacyl-CoA dehydrogenase / enoyl-CoA hydratase / 3-hydroxybutyryl-CoA epimerase: BBX_272; 3-hydroxyacyl-CoA dehydrogenase: BBX_1904, BBX_3302, BBX_3511.
Step 24: 3-Oxohexanoyl-CoA <=> Butanoyl-CoA + Acetyl-CoA. Acetyl-CoA + Butanoyl-CoA <=> CoA + 3-Oxohexanoyl-CoA (R01177, EC 2.3.1.16, 2.3.1.9). Catalysed by acetyl-CoA C-acetyltransferase: BBX_2018, BBX_2024, BBX_273, BBX_1906; acetyl-CoA acyltransferase: BBX_1906, BBX_3301.
Step 25: Butanoyl-CoA => Crotonoyl-CoA. Butanoyl-CoA + FAD <=> FADH2 + Crotonoyl-CoA (R01175, EC 1.3.8.7). Catalysed by acyl-CoA dehydrogenase: BBX_2734, BBX_3339, BBX_3445, BBX_4425, BBX_4619.
Step 26: Crotonoyl-CoA <=> (S)-3-Hydroxybutanoyl-CoA. (S)-3-Hydroxybutanoyl-CoA <=> Crotonoyl-CoA + H2O (R03026, EC 4.2.1.17). Catalysed by enoyl-CoA hydratase: BBX_773; 3-hydroxyacyl-CoA dehydrogenase / enoyl-CoA hydratase / 3-hydroxybutyryl-CoA epimerase: BBX_272.
Step 27: (S)-3-Hydroxybutanoyl-CoA <=> Acetoacetyl-CoA. (S)-3-Hydroxybutanoyl-CoA + NAD+ <=> Acetoacetyl-CoA + NADH + H+ (R01975, EC 1.1.1.35). Catalysed by 3-hydroxyacyl-CoA dehydrogenase / enoyl-CoA hydratase / 3-hydroxybutyryl-CoA epimerase: BBX_272; 3-hydroxyacyl-CoA dehydrogenase: BBX_1904, BBX_3302, BBX_3511.
Step 28: Acetoacetyl-CoA <=> Acetyl-CoA. 2 Acetyl-CoA <=> CoA + Acetoacetyl-CoA (R00238, EC 2.3.1.16, 2.3.1.9). Catalysed by acetyl-CoA C-acetyltransferase: BBX_2018, BBX_2024, BBX_273, BBX_1906; acetyl-CoA acyltransferase: BBX_1906, BBX_3301.

Further reactions
- Hexadecanoic acid <=> Palmitoyl-CoA. ATP + Hexadecanoic acid + CoA <=> AMP + Palmitoyl-CoA + Diphosphate (R01280, EC 6.2.1.3). Catalysed by long-chain-fatty-acid---CoA ligase: fadD (BBX_2355), BBX_3109, BBX_4626, BBX_781.
- (S)-3-Hydroxybutanoyl-CoA <=> (R)-3-Hydroxybutanoyl-CoA (R03276, EC 5.1.2.3). Catalysed by 3-hydroxyacyl-CoA dehydrogenase / enoyl-CoA hydratase / 3-hydroxybutyryl-CoA epimerase: BBX_272.
- Glutaryl-CoA => Crotonoyl-CoA. Glutaryl-CoA + FAD <=> FADH2 + Crotonoyl-CoA + CO2 (R02487, EC 1.3.8.6). Catalysed by glutaryl-CoA dehydrogenase: BBX_1097.
- Primary alcohol <=> Aldehyde. Primary alcohol + NAD+ <=> Aldehyde + NADH + H+ (R00623, EC 1.1.1.1). Catalysed by S-(hydroxymethyl)glutathione dehydrogenase / alcohol dehydrogenase: BBX_3154; alcohol dehydrogenase, propanol-preferring: BBX_4488, BBX_4517; alcohol dehydrogenase: BBX_2102.
- Aldehyde <=> Fatty acid. Aldehyde + NAD+ + H2O <=> Fatty acid + NADH + H+ (R00631, EC 1.2.1.3). Catalysed by aldehyde dehydrogenase (NAD+): BBX_2034, BBX_2960.
- Fatty acid => omega-Hydroxy fatty acid. Fatty acid + Oxygen + 2 Reduced rubredoxin + 2 H+ <=> omega-Hydroxy fatty acid + 2 Oxidized rubredoxin + H2O (R01347, EC 1.14.15.3). Catalysed by alkane 1-monooxygenase: BBX_1540.
- Oxidized rubredoxin => Reduced rubredoxin. 2 Reduced rubredoxin + NAD+ + H+ <=> 2 Oxidized rubredoxin + NADH (R02000, EC 1.18.1.3). Catalysed by 3-phenylpropionate/trans-cinnamate dioxygenase ferredoxin reductase component: BBX_6034.
- Reduced rubredoxin + Alkane => Primary alcohol + Oxidized rubredoxin. Alkane + 2 Reduced rubredoxin + Oxygen + 2 H+ <=> 2 Oxidized rubredoxin + Primary alcohol + H2O (R02281, EC 1.14.15.3). Catalysed by alkane 1-monooxygenase: BBX_1540.

Modules complete in this genome
- beta-Oxidation, acyl-CoA synthesis (M00086)
- beta-Oxidation (M00087)
